Glyoxylate and dicarboxylate metabolism in an organism or community that the file does not name
Subsystem of modelseedpy_model_04 (C-CoMP-STC/GEM-mit1002), a genome-scale metabolic model of an organism or community that the file does not name. It holds 14 reactions and 15 genes.
The model file names no subsystems; reactions are grouped by the subsystem or pathway that their identifiers have in BiGG, VMH, KEGG or MetaCyc, so a group may be only a fragment of its pathway.

1. (R)-Glycerate:NAD+ oxidoreductase, EC 1.1.1.60
   NAD + Glycerate <-> NADH + H+ + Tartronate semialdehyde  (cytosol)
   Genes: 1897

2. hydroxypyruvate aldose-ketose-isomerase, EC 5.3.1.22
   Hydroxypyruvate <-> Tartronate semialdehyde  (cytosol)
   Genes: 354

3. (R)-Glycerate:NADP+ oxidoreductase, EC 1.1.1.60
   NADP + Glycerate <-> NADPH + H+ + Tartronate semialdehyde  (cytosol)
   Genes: 1897

4. isocitrate glyoxylate-lyase (succinate-forming), EC 4.1.3.1
   Isocitrate <-> Succinate + Glyoxalate  (cytosol)
   Genes: 2733

5. 4-hydroxy-2-oxoglutarate glyoxylate-lyase (pyruvate-forming), EC 4.1.3.16, 4.1.3.42
   4-Hydroxy-2-oxoglutarate <-> Pyruvate + Glyoxalate  (cytosol)
   Genes: (2349 or 2320) and (2349 or 2320)

6. Glycolate:NAD+ oxidoreductase, EC 1.1.1.26, 1.1.1.29, 1.1.99.14
   NAD + Glycolate <-> NADH + Glyoxalate + H+  (cytosol)

7. Glycolate:NADP+ oxidoreductase, EC 1.1.1.26, 1.1.1.79
   NADP + Glycolate <-> NADPH + Glyoxalate + H+  (cytosol)

8. hydrogen-peroxide:hydrogen-peroxide oxidoreductase, EC 1.11.1.21, 1.11.1.6
   2 H2O + O2 -> 2 H2O2  (cytosol)
   Genes: 2428 or 3418 or 447 or 2381 or 3236

9. 10-Formyltetrahydrofolate amidohydrolase, EC 3.5.1.10
   H2O + 10-Formyltetrahydrofolate -> Formate + H+ + Tetrahydrofolate  (cytosol)
   Genes: 387

10. Formate:NAD+ oxidoreductase, EC 1.17.1.9, 1.2.1.2
   NAD + Formate -> NADH + CO2  (cytosol)
   Genes: 1644

11. glycine synthase, EC 1.4.4.2, 1.8.1.4, 2.1.2.10
   NAD + Glycine + Tetrahydrofolate <-> NADH + CO2 + NH3 + 5-10-Methylenetetrahydrofolate  (cytosol)

12. L-Glutamate:ferredoxin oxidoreductase (transaminating), EC 1.4.7.1
   2 L-Glutamate + 2 Oxidizedferredoxin <-> 2-Oxoglutarate + L-Glutamine + 2 H+ + 2 Reducedferredoxin  (cytosol)
   Genes: 2045

13. 2-Phosphoglycolate phosphohydrolase, EC 3.1.3.18
   H2O + 2-Phosphoglycolate -> Phosphate + Glycolate  (cytosol)
   Genes: 2146 or 1657

14. glycolaldehyde:NAD+ oxidoreductase, EC 1.2.1.21
   H2O + NAD + Glycolaldehyde -> NADH + 2 H+ + Glycolate  (cytosol)